Biosynthesis of ansamycins in Listeria monocytogenes SLCC2376
Subsystem of Path2Models BMID000000142701, a genome-scale metabolic model of Listeria monocytogenes SLCC2376. It holds 1 reaction and 5 genes.
The model assigns no subsystems; reactions are grouped by the KEGG pathway of their KEGG reaction, so a group may be only a fragment of its pathway. Arrows are two-way because the pipeline did not curate directions.

reaction | equation | compartment | EC | gene rule | PMID
sedoheptulose-7-phosphate:D-glyceraldehyde-3-phosphate glycolaldehydetransferase | sedoheptulose 7-phosphate(2-) + 1-deoxy-1-imino-D-erythrose 4-phosphate ⇌ 3-amino-3-deoxy-D-fructose 6-phosphate + D-ribose 5-phosphate | intracellular | 2.2.1.-, 2.2.1.1 | LMOSLCC2376_0322 or LMOSLCC2376_1005 or LMOSLCC2376_1006 or LMOSLCC2376_1259 or LMOSLCC2376_2557 | -

Genes: LMOSLCC2376_0322, LMOSLCC2376_1005, LMOSLCC2376_1006, LMOSLCC2376_1259, LMOSLCC2376_2557